iOR363 (SystemsBioinformatics/ecmtool): Nucleotides
Organism: an organism or community that the file does not name
4 reactions and 5 genes.
The model file names no subsystems; reactions are grouped by the subsystem or pathway that their identifiers have in BiGG, VMH, KEGG or MetaCyc, so a group may be only a fragment of its pathway.

1. adenylate kinase (d form) (ADKd)
   damp + datp ⇌ 2 dadp  (cytoplasm)
   Genes: RHE_CH01696

2. nucleoside-diphosphatase (dUDP) (NDP8), EC 3.6.1.23
   dudp + h2o → dump + h + pi  (cytoplasm)
   Genes: RHE_CH02160

3. cytidylate kinase (dCMP,dGTP) (CYTK11)
   dcmp + dgtp ⇌ dcdp + dgdp  (cytoplasm)
   Genes: RHE_CH00098

4. sulfate adenylyltransferase (SADT), EC 2.7.7.4
   atp + h + so4 → aps + ppi  (cytoplasm)
   Genes: RHE_CH01130 or RHE_CH01131

Genes: RHE_CH01696, RHE_CH02160, RHE_CH00098, RHE_CH01130, RHE_CH01131